Starch and sucrose metabolism in Escherichia coli O104:H4 str. 2011C-3493
Subsystem of KBase model GCF_000299455.1, a genome-scale metabolic model of Escherichia coli O104:H4 str. 2011C-3493. It holds 13 reactions and 12 genes.
The model file names no subsystems; reactions are grouped by the subsystem or pathway that their identifiers have in BiGG, VMH, KEGG or MetaCyc, so a group may be only a fragment of its pathway.

reaction | equation | compartment | EC | gene rule | PMID
maltose glucohydrolase | H2O + Maltose -> 2 D-Glucose | cytosol | 3.2.1.20 | O3K_19500 | -
Amylomaltase (maltotetraose) | Maltose + Maltotetraose <-> D-Glucose + Maltopentaose | cytosol | 2.4.1.25, 2.4.1.8, 3.2.1.20 | O3K_01980 | -
alpha,alpha-Trehalose:orthophosphate beta-D-glucosyltransferase | Phosphate + TRHL <-> D-Glucose + beta-D-Glucose 1-phosphate | cytosol | 2.4.1.64 | O3K_13750 | -
Maltose:phosphate 1-beta-D-glucosyltransferase | Phosphate + Maltose <-> D-Glucose + beta-D-Glucose 1-phosphate | cytosol | 2.4.1.8 | O3K_13750 | -
Amylomaltase (maltopentaose) | Maltose + Maltopentaose <-> D-Glucose + Maltohexaose | cytosol | 2.4.1.25, 2.4.1.8, 3.2.1.20 | O3K_01980 | -
alpha,alpha-Trehalose-6-phosphate phosphoglucohydrolase | H2O + Trehalose 6-phosphate <-> D-Glucose + D-glucose-6-phosphate | cytosol | 3.2.1.122, 3.2.1.93 | O3K_22445 | -
Amylomaltase (maltotriose) | Maltose + Amylotriose <-> D-Glucose + Maltotetraose | cytosol | 2.4.1.25, 2.4.1.8, 3.2.1.20 | O3K_01980 | -
alpha,alpha-Trehalose glucohydrolase | H2O + TRHL <-> 2 D-Glucose | cytosol | 3.2.1.28 | O3K_14675 or O3K_01300 | -
beta-D-Glucose 1-phosphate 1,6-phosphomutase | beta-D-Glucose 1-phosphate <-> beta-D-Glucose 6-phosphate | cytosol | 5.4.2.6 | O3K_13745 | -
ATP:alpha-D-glucose-1-phosphate adenylyltransferase | ATP + Glucose-1-phosphate <-> PPi + ADPglucose | cytosol | 2.7.7.27 | O3K_01900 | -
cellobiose glucohydrolase | H2O + CELB -> 2 beta-D-Glucose | cytosol | 3.2.1.21 | O3K_08785 | -
Trehalose-6-phosphate phosphohydrolase | H2O + Trehalose 6-phosphate -> Phosphate + TRHL | cytosol | 3.1.3.12 | O3K_10130 | -
Maltose-6'-phosphate 6-phosphoglucohydrolase | H2O + maltose-6-phosphate -> D-Glucose + D-glucose-6-phosphate | cytosol | 3.2.1.122 | O3K_00115 and O3K_00110 | -